Nucleotides and nucleic acids in Agrobacterium fabrum str C58
Subsystem of EMBL GEMs Agrobacterium fabrum str C58, a genome-scale metabolic model of Agrobacterium fabrum str C58. It holds 6 reactions and 6 genes.
The model file names no subsystems; reactions are grouped by the subsystem or pathway that their identifiers have in BiGG, VMH, KEGG or MetaCyc, so a group may be only a fragment of its pathway.

reaction | equation | compartment | EC | gene rule | PMID
3NUCLE1: 3  nucleotidase  3  AMP | H2O + 3'-AMP => Adenosine + Phosphate | cytosol | 3.1.3.6 | NP_354227.1 | -
3NUCLE2: 3  nucleotidase  3  UMP | H2O + 3'-UMP => Phosphate + Uridine | cytosol | 3.1.3.6 | NP_354227.1 | -
3NUCLE3: 3  nucleotidase  3  cMP | H2O + 3'-cmp => Cytidine + Phosphate | cytosol | 3.1.3.6 | NP_354227.1 | -
3NUCLE4: 3  nucleotidase  guanosine 3  phosphate | H2O + 3'-GMP => Guanosine + Phosphate | cytosol | 3.1.3.6 | NP_354227.1 | -
PRFGS_1: Phosphoribosylformylglycinamidine synthase | ATP + N2-Formyl-N1-(5-phospho-D-ribosyl)glycinamide + L-Glutamine + H2O => ADP + 2-(Formamido)-N1-(5-phospho-D-ribosyl)acetamidine + L-Glutamate + 2 H+ + Phosphate | cytosol | 6.3.5.3 | NP_354827.1 and NP_354832.2 and NP_532524.1 | -
URIC: Uricase | 2 H2O + O2 + Urate => Allantoin + CO2 + Hydrogen peroxide | cytosol | 1.7.3.3 | NP_355281.1 or NP_355285.1 | -

Genes: NP_354227.1, NP_354827.1, NP_354832.2, NP_532524.1, NP_355281.1, NP_355285.1